Eggerthella_lenta_DSM11767 (turnbaughlab/2022_Elenta_metabolicReconstructions): Citric acid cycle
Organism: Eggerthella lenta
15 reactions and 92 genes.

reaction | equation | compartment | EC | gene rule | PMID
ACONTa: aconitase (half-reaction A, Citrate hydro-lyase) | Citrate <-> cis-Aconitate + H2O | cytosol | 4.2.1.3 | (Eggerthella_lenta_DSM11767.CDS.850_CDS or Eggerthella_lenta_DSM11767.CDS.850) and unknown gene | -
ACONTb: aconitase (half-reaction B, Isocitrate hydro-lyase) | cis-Aconitate + H2O <-> Isocitrate | cytosol | 4.2.1.3 | (Eggerthella_lenta_DSM11767.CDS.850 or Eggerthella_lenta_DSM11767.CDS.850_CDS) and unknown gene | -
ICDHx: isocitrate dehydrogenase NAD | Isocitrate + NAD+ <-> 2-Oxoglutarate + CO2 + NADH | cytosol | 1.1.1.286, 1.1.1.41 | Eggerthella_lenta_DSM11767.CDS.849 or Eggerthella_lenta_DSM11767.CDS.849_CDS | -
OOR2r: 2-oxoglutarate synthase (rev) | CO2 + Reduced ferredoxin + Succinyl-CoA <-> 2-Oxoglutarate + CoA + Oxidized ferredoxin + H+ | cytosol | - | (Eggerthella_lenta_DSM11767.CDS.1363 or Eggerthella_lenta_DSM11767.CDS.1363_CDS) or (Eggerthella_lenta_DSM11767.CDS.1361_CDS or Eggerthella_lenta_DSM11767.CDS.1361) or (Eggerthella_lenta_DSM11767.CDS.1362 or Eggerthella_lenta_DSM11767.CDS.1362_CDS) or (Eggerthella_lenta_DSM11767.CDS.1364 or Eggerthella_lenta_DSM11767.CDS.1364_CDS) | -
OAASr: Oxaloacetate synthase, reversible | Citrate + CoA + H+ <-> Acetyl-CoA + H2O + Oxaloacetate | cytosol | - | (Eggerthella_lenta_DSM11767.CDS.2489 or Eggerthella_lenta_DSM11767.CDS.2489_CDS) or (Eggerthella_lenta_DSM11767.CDS.2402 or Eggerthella_lenta_DSM11767.CDS.2402_CDS) | -
MDH: Malate Dehydrogenase | (S)-malate(2-) + NAD+ <-> H+ + NADH + Oxaloacetate | cytosol | 1.1.1.299, 1.1.1.37 | (Eggerthella_lenta_DSM11767.CDS.2013 or Eggerthella_lenta_DSM11767.CDS.2013_CDS) or (Eggerthella_lenta_DSM11767.CDS.2013_CDS or Eggerthella_lenta_DSM11767.CDS.2013) | -
OAACLi: ITP oxaloacetate carboxy lyase adding ITP phosphoenolpyruvate forming, irreversible | ITP(3-) + Oxaloacetate -> CO2 + IDP(3-) + Phosphoenolpyruvate | cytosol | - | Eggerthella_lenta_DSM11767.CDS.221_CDS or Eggerthella_lenta_DSM11767.CDS.221 | -
PPCK: phosphoenolpyruvate carboxykinase | ATP + Oxaloacetate -> ADP + CO2 + Phosphoenolpyruvate | cytosol | 4.1.1.49 | - | -
SUCD4: succinate dehyrdogenase | FADH2 + Ubiquinone-8 <-> FAD + Ubiquinol-8 | cytosol | - | (Eggerthella_lenta_DSM11767.CDS.2506 or Eggerthella_lenta_DSM11767.CDS.1910_CDS or Eggerthella_lenta_DSM11767.CDS.2506_CDS or Eggerthella_lenta_DSM11767.CDS.1910) and (Eggerthella_lenta_DSM11767.CDS.1911 or Eggerthella_lenta_DSM11767.CDS.1911_CDS) | -
FRD2: fumarate reductase | Fumarate + Menaquinol 8 -> Menaquinone 8 + Succinate | cytosol | - | (Eggerthella_lenta_DSM11767.CDS.2506_CDS or Eggerthella_lenta_DSM11767.CDS.2506 or Eggerthella_lenta_DSM11767.CDS.1910_CDS or Eggerthella_lenta_DSM11767.CDS.1910) or ((Eggerthella_lenta_DSM11767.CDS.2999_CDS or Eggerthella_lenta_DSM11767.CDS.3261_CDS or Eggerthella_lenta_DSM11767.CDS.2638 or Eggerthella_lenta_DSM11767.CDS.222_CDS or Eggerthella_lenta_DSM11767.CDS.1238 or Eggerthella_lenta_DSM11767.CDS.88 or Eggerthella_lenta_DSM11767.CDS.1238_CDS or Eggerthella_lenta_DSM11767.CDS.462 or Eggerthella_lenta_DSM11767.CDS.2488_CDS or Eggerthella_lenta_DSM11767.CDS.3234 or Eggerthella_lenta_DSM11767.CDS.2527_CDS or Eggerthella_lenta_DSM11767.CDS.2567 or Eggerthella_lenta_DSM11767.CDS.222 or Eggerthella_lenta_DSM11767.CDS.1240_CDS or Eggerthella_lenta_DSM11767.CDS.2240_CDS or Eggerthella_lenta_DSM11767.CDS.1893_CDS or Eggerthella_lenta_DSM11767.CDS.2527 or Eggerthella_lenta_DSM11767.CDS.2237 or Eggerthella_lenta_DSM11767.CDS.1541_CDS or Eggerthella_lenta_DSM11767.CDS.1745_CDS or Eggerthella_lenta_DSM11767.CDS.462_CDS or Eggerthella_lenta_DSM11767.CDS.3317 or Eggerthella_lenta_DSM11767.CDS.2819_CDS or Eggerthella_lenta_DSM11767.CDS.2467 or Eggerthella_lenta_DSM11767.CDS.2676 or Eggerthella_lenta_DSM11767.CDS.3317_CDS or Eggerthella_lenta_DSM11767.CDS.1826_CDS or Eggerthella_lenta_DSM11767.CDS.1541 or Eggerthella_lenta_DSM11767.CDS.3261 or Eggerthella_lenta_DSM11767.CDS.3252_CDS or Eggerthella_lenta_DSM11767.CDS.623 or Eggerthella_lenta_DSM11767.CDS.2999 or Eggerthella_lenta_DSM11767.CDS.3115_CDS or Eggerthella_lenta_DSM11767.CDS.2240 or Eggerthella_lenta_DSM11767.CDS.1808 or Eggerthella_lenta_DSM11767.CDS.2819 or Eggerthella_lenta_DSM11767.CDS.2237_CDS or Eggerthella_lenta_DSM11767.CDS.3363 or Eggerthella_lenta_DSM11767.CDS.828_CDS or Eggerthella_lenta_DSM11767.CDS.88_CDS or Eggerthella_lenta_DSM11767.CDS.2567_CDS or Eggerthella_lenta_DSM11767.CDS.3252 or Eggerthella_lenta_DSM11767.CDS.1808_CDS or Eggerthella_lenta_DSM11767.CDS.2210 or Eggerthella_lenta_DSM11767.CDS.946_CDS or Eggerthella_lenta_DSM11767.CDS.2210_CDS or Eggerthella_lenta_DSM11767.CDS.3115 or Eggerthella_lenta_DSM11767.CDS.1240 or Eggerthella_lenta_DSM11767.CDS.2488 or Eggerthella_lenta_DSM11767.CDS.1851 or Eggerthella_lenta_DSM11767.CDS.828 or Eggerthella_lenta_DSM11767.CDS.946 or Eggerthella_lenta_DSM11767.CDS.2467_CDS or Eggerthella_lenta_DSM11767.CDS.3234_CDS or Eggerthella_lenta_DSM11767.CDS.1745 or Eggerthella_lenta_DSM11767.CDS.623_CDS or Eggerthella_lenta_DSM11767.CDS.1826 or Eggerthella_lenta_DSM11767.CDS.1893 or Eggerthella_lenta_DSM11767.CDS.2638_CDS or Eggerthella_lenta_DSM11767.CDS.3363_CDS or Eggerthella_lenta_DSM11767.CDS.1851_CDS or Eggerthella_lenta_DSM11767.CDS.2676_CDS) and unknown genes or ((Eggerthella_lenta_DSM11767.CDS.1911 or Eggerthella_lenta_DSM11767.CDS.1911_CDS) and (Eggerthella_lenta_DSM11767.CDS.1910_CDS or Eggerthella_lenta_DSM11767.CDS.2506 or Eggerthella_lenta_DSM11767.CDS.2506_CDS or Eggerthella_lenta_DSM11767.CDS.1910)) | -
SUCD1: succinate dehydrogenase | FAD + Succinate <-> FADH2 + Fumarate | cytosol | 1.3.5.1 | ((Eggerthella_lenta_DSM11767.CDS.2506 or Eggerthella_lenta_DSM11767.CDS.1910_CDS or Eggerthella_lenta_DSM11767.CDS.2506_CDS or Eggerthella_lenta_DSM11767.CDS.1910) and unknown gene and (Eggerthella_lenta_DSM11767.CDS.1911_CDS or Eggerthella_lenta_DSM11767.CDS.1911)) or (Eggerthella_lenta_DSM11767.CDS.1893_CDS or Eggerthella_lenta_DSM11767.CDS.2527 or Eggerthella_lenta_DSM11767.CDS.2240_CDS or Eggerthella_lenta_DSM11767.CDS.1240_CDS or Eggerthella_lenta_DSM11767.CDS.222 or Eggerthella_lenta_DSM11767.CDS.2567 or Eggerthella_lenta_DSM11767.CDS.2527_CDS or Eggerthella_lenta_DSM11767.CDS.3234 or Eggerthella_lenta_DSM11767.CDS.2488_CDS or Eggerthella_lenta_DSM11767.CDS.462 or Eggerthella_lenta_DSM11767.CDS.1238_CDS or Eggerthella_lenta_DSM11767.CDS.88 or Eggerthella_lenta_DSM11767.CDS.1238 or Eggerthella_lenta_DSM11767.CDS.222_CDS or Eggerthella_lenta_DSM11767.CDS.3261_CDS or Eggerthella_lenta_DSM11767.CDS.2638 or Eggerthella_lenta_DSM11767.CDS.2999_CDS or Eggerthella_lenta_DSM11767.CDS.3261 or Eggerthella_lenta_DSM11767.CDS.1541 or Eggerthella_lenta_DSM11767.CDS.1826_CDS or Eggerthella_lenta_DSM11767.CDS.3317_CDS or Eggerthella_lenta_DSM11767.CDS.2676 or Eggerthella_lenta_DSM11767.CDS.2467 or Eggerthella_lenta_DSM11767.CDS.2819_CDS or Eggerthella_lenta_DSM11767.CDS.3317 or Eggerthella_lenta_DSM11767.CDS.462_CDS or Eggerthella_lenta_DSM11767.CDS.1745_CDS or Eggerthella_lenta_DSM11767.CDS.2237 or Eggerthella_lenta_DSM11767.CDS.1541_CDS or Eggerthella_lenta_DSM11767.CDS.828_CDS or Eggerthella_lenta_DSM11767.CDS.3363 or Eggerthella_lenta_DSM11767.CDS.2819 or Eggerthella_lenta_DSM11767.CDS.2237_CDS or Eggerthella_lenta_DSM11767.CDS.1808 or Eggerthella_lenta_DSM11767.CDS.2240 or Eggerthella_lenta_DSM11767.CDS.3115_CDS or Eggerthella_lenta_DSM11767.CDS.2999 or Eggerthella_lenta_DSM11767.CDS.623 or Eggerthella_lenta_DSM11767.CDS.3252_CDS or Eggerthella_lenta_DSM11767.CDS.1851_CDS or Eggerthella_lenta_DSM11767.CDS.2676_CDS or Eggerthella_lenta_DSM11767.CDS.2638_CDS or Eggerthella_lenta_DSM11767.CDS.3363_CDS or Eggerthella_lenta_DSM11767.CDS.623_CDS or Eggerthella_lenta_DSM11767.CDS.1826 or Eggerthella_lenta_DSM11767.CDS.1893 or Eggerthella_lenta_DSM11767.CDS.1745 or Eggerthella_lenta_DSM11767.CDS.3234_CDS or Eggerthella_lenta_DSM11767.CDS.2467_CDS or Eggerthella_lenta_DSM11767.CDS.946 or Eggerthella_lenta_DSM11767.CDS.828 or Eggerthella_lenta_DSM11767.CDS.2488 or Eggerthella_lenta_DSM11767.CDS.1851 or Eggerthella_lenta_DSM11767.CDS.1240 or Eggerthella_lenta_DSM11767.CDS.2210_CDS or Eggerthella_lenta_DSM11767.CDS.3115 or Eggerthella_lenta_DSM11767.CDS.1808_CDS or Eggerthella_lenta_DSM11767.CDS.946_CDS or Eggerthella_lenta_DSM11767.CDS.2210 or Eggerthella_lenta_DSM11767.CDS.2567_CDS or Eggerthella_lenta_DSM11767.CDS.3252 or Eggerthella_lenta_DSM11767.CDS.88_CDS) | -
FRD3: fumarate reductase | 2-Demethylmenaquinol 8 + Fumarate -> 2-Demethylmenaquinone 8 + Succinate | cytosol | 1.3.99.1 | (Eggerthella_lenta_DSM11767.CDS.2506_CDS or Eggerthella_lenta_DSM11767.CDS.1910_CDS or Eggerthella_lenta_DSM11767.CDS.2506 or Eggerthella_lenta_DSM11767.CDS.1910) or unknown genes and (Eggerthella_lenta_DSM11767.CDS.3363_CDS or Eggerthella_lenta_DSM11767.CDS.2638_CDS or Eggerthella_lenta_DSM11767.CDS.623_CDS or Eggerthella_lenta_DSM11767.CDS.1826 or Eggerthella_lenta_DSM11767.CDS.1893 or Eggerthella_lenta_DSM11767.CDS.2676_CDS or Eggerthella_lenta_DSM11767.CDS.1851_CDS or Eggerthella_lenta_DSM11767.CDS.3234_CDS or Eggerthella_lenta_DSM11767.CDS.1745 or Eggerthella_lenta_DSM11767.CDS.2467_CDS or Eggerthella_lenta_DSM11767.CDS.1240 or Eggerthella_lenta_DSM11767.CDS.946 or Eggerthella_lenta_DSM11767.CDS.1851 or Eggerthella_lenta_DSM11767.CDS.2488 or Eggerthella_lenta_DSM11767.CDS.828 or Eggerthella_lenta_DSM11767.CDS.2567_CDS or Eggerthella_lenta_DSM11767.CDS.3252 or Eggerthella_lenta_DSM11767.CDS.88_CDS or Eggerthella_lenta_DSM11767.CDS.3115 or Eggerthella_lenta_DSM11767.CDS.2210_CDS or Eggerthella_lenta_DSM11767.CDS.1808_CDS or Eggerthella_lenta_DSM11767.CDS.2210 or Eggerthella_lenta_DSM11767.CDS.946_CDS or Eggerthella_lenta_DSM11767.CDS.2237_CDS or Eggerthella_lenta_DSM11767.CDS.2819 or Eggerthella_lenta_DSM11767.CDS.828_CDS or Eggerthella_lenta_DSM11767.CDS.3363 or Eggerthella_lenta_DSM11767.CDS.3115_CDS or Eggerthella_lenta_DSM11767.CDS.2999 or Eggerthella_lenta_DSM11767.CDS.1808 or Eggerthella_lenta_DSM11767.CDS.2240 or Eggerthella_lenta_DSM11767.CDS.3252_CDS or Eggerthella_lenta_DSM11767.CDS.623 or Eggerthella_lenta_DSM11767.CDS.3317_CDS or Eggerthella_lenta_DSM11767.CDS.1826_CDS or Eggerthella_lenta_DSM11767.CDS.3261 or Eggerthella_lenta_DSM11767.CDS.1541 or Eggerthella_lenta_DSM11767.CDS.2676 or Eggerthella_lenta_DSM11767.CDS.3317 or Eggerthella_lenta_DSM11767.CDS.462_CDS or Eggerthella_lenta_DSM11767.CDS.2467 or Eggerthella_lenta_DSM11767.CDS.2819_CDS or Eggerthella_lenta_DSM11767.CDS.2237 or Eggerthella_lenta_DSM11767.CDS.1541_CDS or Eggerthella_lenta_DSM11767.CDS.1745_CDS or Eggerthella_lenta_DSM11767.CDS.2240_CDS or Eggerthella_lenta_DSM11767.CDS.1240_CDS or Eggerthella_lenta_DSM11767.CDS.2527 or Eggerthella_lenta_DSM11767.CDS.1893_CDS or Eggerthella_lenta_DSM11767.CDS.2527_CDS or Eggerthella_lenta_DSM11767.CDS.3234 or Eggerthella_lenta_DSM11767.CDS.2488_CDS or Eggerthella_lenta_DSM11767.CDS.222 or Eggerthella_lenta_DSM11767.CDS.2567 or Eggerthella_lenta_DSM11767.CDS.1238 or Eggerthella_lenta_DSM11767.CDS.462 or Eggerthella_lenta_DSM11767.CDS.88 or Eggerthella_lenta_DSM11767.CDS.1238_CDS or Eggerthella_lenta_DSM11767.CDS.3261_CDS or Eggerthella_lenta_DSM11767.CDS.222_CDS or Eggerthella_lenta_DSM11767.CDS.2638 or Eggerthella_lenta_DSM11767.CDS.2999_CDS)) or ((Eggerthella_lenta_DSM11767.CDS.1911_CDS or Eggerthella_lenta_DSM11767.CDS.1911) and (Eggerthella_lenta_DSM11767.CDS.1910 or Eggerthella_lenta_DSM11767.CDS.2506 or Eggerthella_lenta_DSM11767.CDS.1910_CDS or Eggerthella_lenta_DSM11767.CDS.2506_CDS)) | -
SUCDi: succinate dehydrogenase (irreversible) | Ubiquinone-8 + Succinate -> Fumarate + Ubiquinol-8 | cytosol | - | (Eggerthella_lenta_DSM11767.CDS.1910 or Eggerthella_lenta_DSM11767.CDS.2506 or Eggerthella_lenta_DSM11767.CDS.1910_CDS or Eggerthella_lenta_DSM11767.CDS.2506_CDS) or ((Eggerthella_lenta_DSM11767.CDS.2488_CDS or Eggerthella_lenta_DSM11767.CDS.3234 or Eggerthella_lenta_DSM11767.CDS.2527_CDS or Eggerthella_lenta_DSM11767.CDS.2567 or Eggerthella_lenta_DSM11767.CDS.222 or Eggerthella_lenta_DSM11767.CDS.1240_CDS or Eggerthella_lenta_DSM11767.CDS.2240_CDS or Eggerthella_lenta_DSM11767.CDS.1893_CDS or Eggerthella_lenta_DSM11767.CDS.2527 or Eggerthella_lenta_DSM11767.CDS.2999_CDS or Eggerthella_lenta_DSM11767.CDS.3261_CDS or Eggerthella_lenta_DSM11767.CDS.2638 or Eggerthella_lenta_DSM11767.CDS.222_CDS or Eggerthella_lenta_DSM11767.CDS.1238 or Eggerthella_lenta_DSM11767.CDS.1238_CDS or Eggerthella_lenta_DSM11767.CDS.88 or Eggerthella_lenta_DSM11767.CDS.462 or Eggerthella_lenta_DSM11767.CDS.2676 or Eggerthella_lenta_DSM11767.CDS.1826_CDS or Eggerthella_lenta_DSM11767.CDS.3317_CDS or Eggerthella_lenta_DSM11767.CDS.3261 or Eggerthella_lenta_DSM11767.CDS.1541 or Eggerthella_lenta_DSM11767.CDS.2237 or Eggerthella_lenta_DSM11767.CDS.1541_CDS or Eggerthella_lenta_DSM11767.CDS.1745_CDS or Eggerthella_lenta_DSM11767.CDS.462_CDS or Eggerthella_lenta_DSM11767.CDS.3317 or Eggerthella_lenta_DSM11767.CDS.2467 or Eggerthella_lenta_DSM11767.CDS.2819_CDS or Eggerthella_lenta_DSM11767.CDS.2819 or Eggerthella_lenta_DSM11767.CDS.2237_CDS or Eggerthella_lenta_DSM11767.CDS.3363 or Eggerthella_lenta_DSM11767.CDS.828_CDS or Eggerthella_lenta_DSM11767.CDS.3252_CDS or Eggerthella_lenta_DSM11767.CDS.623 or Eggerthella_lenta_DSM11767.CDS.2999 or Eggerthella_lenta_DSM11767.CDS.3115_CDS or Eggerthella_lenta_DSM11767.CDS.2240 or Eggerthella_lenta_DSM11767.CDS.1808 or Eggerthella_lenta_DSM11767.CDS.2467_CDS or Eggerthella_lenta_DSM11767.CDS.3234_CDS or Eggerthella_lenta_DSM11767.CDS.1745 or Eggerthella_lenta_DSM11767.CDS.623_CDS or Eggerthella_lenta_DSM11767.CDS.1826 or Eggerthella_lenta_DSM11767.CDS.1893 or Eggerthella_lenta_DSM11767.CDS.2638_CDS or Eggerthella_lenta_DSM11767.CDS.3363_CDS or Eggerthella_lenta_DSM11767.CDS.2676_CDS or Eggerthella_lenta_DSM11767.CDS.1851_CDS or Eggerthella_lenta_DSM11767.CDS.88_CDS or Eggerthella_lenta_DSM11767.CDS.3252 or Eggerthella_lenta_DSM11767.CDS.2567_CDS or Eggerthella_lenta_DSM11767.CDS.2210 or Eggerthella_lenta_DSM11767.CDS.1808_CDS or Eggerthella_lenta_DSM11767.CDS.946_CDS or Eggerthella_lenta_DSM11767.CDS.3115 or Eggerthella_lenta_DSM11767.CDS.2210_CDS or Eggerthella_lenta_DSM11767.CDS.1240 or Eggerthella_lenta_DSM11767.CDS.2488 or Eggerthella_lenta_DSM11767.CDS.1851 or Eggerthella_lenta_DSM11767.CDS.828 or Eggerthella_lenta_DSM11767.CDS.946) and unknown genes or ((Eggerthella_lenta_DSM11767.CDS.1911_CDS or Eggerthella_lenta_DSM11767.CDS.1911) and (Eggerthella_lenta_DSM11767.CDS.1910 or Eggerthella_lenta_DSM11767.CDS.1910_CDS or Eggerthella_lenta_DSM11767.CDS.2506 or Eggerthella_lenta_DSM11767.CDS.2506_CDS)) | -
FRD7: fumarate reductase | Fumarate + Ubiquinol-8 -> Ubiquinone-8 + Succinate | cytosol | - | - | -
FUM: Fumarase | Fumarate + H2O <-> (S)-malate(2-) | cytosol | 4.2.1.2 | (Eggerthella_lenta_DSM11767.CDS.2008 or Eggerthella_lenta_DSM11767.CDS.2008_CDS) or (Eggerthella_lenta_DSM11767.CDS.2009 or Eggerthella_lenta_DSM11767.CDS.2009_CDS) | -